One subsystem of iJL208 with inactive CHTNDAe (jclachance/iJL208), a genome-scale metabolic model of an organism or community that the file does not name: 64 reactions and 43 genes.

1. Acetate transporter
   Acetate [cytosol] <-> Acetate [extracellular space]

2. Adenine transport in via proton symport
   Adenine [cytosol] + H+ [extracellular space] <-> Adenine [extracellular space] + H+ [cytosol]
   Genes: nox [Mfl653] or Mfl413 or Mfl658

3. L-arginine transport in via proton symport
   L-Arginine [extracellular space] + H+ [extracellular space] -> L-Arginine [cytosol] + H+ [cytosol]
   Genes: Mfl605 or (Mfl183 and Mfl184)

4. L-ascorbate transport via PEP:Pyr PTS
   L-Ascorbate [extracellular space] + Phosphoenolpyruvate [cytosol] -> L-ascorbate-6-phosphate [cytosol] + Pyruvate [cytosol]
   Genes: ulaA [Mfl643] and Mfl565

5. L-asparagine transport in via proton symport
   L-Asparagine [extracellular space] + H+ [extracellular space] -> L-Asparagine [cytosol] + H+ [cytosol]
   Genes: Mfl605 or (Mfl183 and Mfl184)

6. Choline transport diffusion
   Choline [cytosol] <-> Choline [extracellular space]

7. CO2 transporter via diffusion
   CO2 [extracellular space] <-> CO2 [cytosol]

8. CoA transporter
   Coenzyme A [extracellular space] <-> Coenzyme A [cytosol]

9. Dipeptide transport via ABC system (ala-asp)
   L-alanyl-L-aspartate [extracellular space] + ATP [cytosol] + H2O [cytosol] -> ADP [cytosol] + L-alanyl-L-aspartate [cytosol] + H+ [cytosol] + Phosphate [cytosol]
   Genes: Mfl094 and Mfl095 and Mfl096 and dppF [Mfl097] and Mfl098

10. Dipeptide transport via ABC system (gly-glu)
   ATP [cytosol] + glycyl-L-glutamic acid [extracellular space] + H2O [cytosol] -> ADP [cytosol] + glycyl-L-glutamic acid [cytosol] + H+ [cytosol] + Phosphate [cytosol]
   Genes: Mfl094 and Mfl095 and Mfl096 and dppF [Mfl097] and Mfl098

11. Dipeptide transport via ABC system (gly-met)
   ATP [cytosol] + N-Glycyl-L-methionine [extracellular space] + H2O [cytosol] -> ADP [cytosol] + N-Glycyl-L-methionine [cytosol] + H+ [cytosol] + Phosphate [cytosol]
   Genes: Mfl094 and Mfl095 and Mfl096 and dppF [Mfl097] and Mfl098

12. Dipeptide transport via ABC system (met-ala)
   ATP [cytosol] + H2O [cytosol] + met-L-ala-L [extracellular space] -> ADP [cytosol] + H+ [cytosol] + met-L-ala-L [cytosol] + Phosphate [cytosol]
   Genes: Mfl094 and Mfl095 and Mfl096 and dppF [Mfl097] and Mfl098

13. Dipeptide transport via ABC system (gly-asp)
   ATP [cytosol] + N-glycyl-L-aspartic acid [extracellular space] + H2O [cytosol] -> ADP [cytosol] + N-glycyl-L-aspartic acid [cytosol] + H+ [cytosol] + Phosphate [cytosol]
   Genes: Mfl094 and Mfl095 and Mfl096 and dppF [Mfl097] and Mfl098

14. Dipeptide transport via ABC system (gly-pro-L)
   ATP [cytosol] + L-Proline, 1-glycyl- [extracellular space] + H2O [cytosol] -> ADP [cytosol] + L-Proline, 1-glycyl- [cytosol] + H+ [cytosol] + Phosphate [cytosol]
   Genes: Mfl094 and Mfl095 and Mfl096 and dppF [Mfl097] and Mfl098

15. Dipeptide transport via ABC system (cgly)
   ATP [cytosol] + Cys-Gly [extracellular space] + H2O [cytosol] -> ADP [cytosol] + Cys-Gly [cytosol] + H+ [cytosol] + Phosphate [cytosol]
   Genes: Mfl094 and Mfl095 and Mfl096 and dppF [Mfl097] and Mfl098

16. Dipeptide transport via ABC system (ala-gln)
   ala-L-gln-L [extracellular space] + ATP [cytosol] + H2O [cytosol] -> ADP [cytosol] + ala-L-gln-L [cytosol] + H+ [cytosol] + Phosphate [cytosol]
   Genes: Mfl094 and Mfl095 and Mfl096 and dppF [Mfl097] and Mfl098

17. Dipeptide transport via ABC system (ala-glu)
   ala-L-glu-L [extracellular space] + ATP [cytosol] + H2O [cytosol] -> ADP [cytosol] + ala-L-glu-L [cytosol] + H+ [cytosol] + Phosphate [cytosol]
   Genes: Mfl094 and Mfl095 and Mfl096 and dppF [Mfl097] and Mfl098

18. Dipeptide transport via ABC system (ala-gly)
   L-alanylglycine [extracellular space] + ATP [cytosol] + H2O [cytosol] -> L-alanylglycine [cytosol] + ADP [cytosol] + H+ [cytosol] + Phosphate [cytosol]
   Genes: Mfl094 and Mfl095 and Mfl096 and dppF [Mfl097] and Mfl098

19. Dipeptide transport via ABC system (ala-his)
   Alanylhistidine [extracellular space] + ATP [cytosol] + H2O [cytosol] -> ADP [cytosol] + Alanylhistidine [cytosol] + H+ [cytosol] + Phosphate [cytosol]
   Genes: Mfl094 and Mfl095 and Mfl096 and dppF [Mfl097] and Mfl098

20. Dipeptide transport via ABC system (ala-leu)
   N-L-Alanyl-L-leucine [extracellular space] + ATP [cytosol] + H2O [cytosol] -> ADP [cytosol] + N-L-Alanyl-L-leucine [cytosol] + H+ [cytosol] + Phosphate [cytosol]
   Genes: Mfl094 and Mfl095 and Mfl096 and dppF [Mfl097] and Mfl098

21. Dipeptide transport via ABC system (ala-thr)
   N-L-alanyl-L-threonine [extracellular space] + ATP [cytosol] + H2O [cytosol] -> ADP [cytosol] + N-L-alanyl-L-threonine [cytosol] + H+ [cytosol] + Phosphate [cytosol]
   Genes: Mfl094 and Mfl095 and Mfl096 and dppF [Mfl097] and Mfl098

22. Dipeptide transport via ABC system (gly-asn)
   ATP [cytosol] + glycyl-L-asparagine [extracellular space] + H2O [cytosol] -> ADP [cytosol] + glycyl-L-asparagine [cytosol] + H+ [cytosol] + Phosphate [cytosol]
   Genes: Mfl094 and Mfl095 and Mfl096 and dppF [Mfl097] and Mfl098

23. Dipeptide transport via ABC system (gly-gln)
   ATP [cytosol] + L-Glycylglutamine [extracellular space] + H2O [cytosol] -> ADP [cytosol] + L-Glycylglutamine [cytosol] + H+ [cytosol] + Phosphate [cytosol]
   Genes: Mfl094 and Mfl095 and Mfl096 and dppF [Mfl097] and Mfl098

24. folate transport via proton simport
   Folate [extracellular space] + H+ [extracellular space] <-> Folate [cytosol] + H+ [cytosol]
   Genes: Mfl061 and Mfl086

25. Fructose transport via PEP:Pyr PTS (f6p generating)
   D-Fructose [extracellular space] + Phosphoenolpyruvate [cytosol] -> D-Fructose 6-phosphate [cytosol] + Pyruvate [cytosol]
   Genes: fruA [Mfl181]

26. D-glucosamine transport via PEP:Pyr PTS
   D-Glucosamine [extracellular space] + Phosphoenolpyruvate [cytosol] -> D-Glucosamine 6-phosphate [cytosol] + Pyruvate [cytosol]
   Genes: Mfl519 and Mfl565

27. D-glucose transport via PEP:Pyr PTS
   D-Glucose [extracellular space] + Phosphoenolpyruvate [cytosol] -> D-Glucose 6-phosphate [cytosol] + Pyruvate [cytosol]
   Genes: (Mfl187 and Mfl565) or (ptsG_1 [Mfl214] and Mfl565)

28. Na+/glutamate symport
   L-Glutamate [extracellular space] + Sodium [extracellular space] -> L-Glutamate [cytosol] + Sodium [cytosol]
   Genes: Mfl652

29. sn-Glycerol 3-phosphate transport via ABC system, EC 3.6.3.20
   ATP [cytosol] + Glycerol 3-phosphate [extracellular space] + H2O [cytosol] -> ADP [cytosol] + Glycerol 3-phosphate [cytosol] + H+ [cytosol] + Phosphate [cytosol]
   Genes: ugpE [Mfl026] and Mfl023 and ugpC [Mfl024] and ugpA [Mfl025]

30. Guanine transport via proton symport
   Guanine [cytosol] + H+ [extracellular space] <-> Guanine [extracellular space] + H+ [cytosol]
   Genes: nox [Mfl653] or Mfl413 or Mfl658

31. H2O transport via diffusion
   H2O [extracellular space] <-> H2O [cytosol]

32. L-histidine transport in via proton symport
   H+ [extracellular space] + L-Histidine [extracellular space] -> H+ [cytosol] + L-Histidine [cytosol]
   Genes: Mfl605 or (Mfl183 and Mfl184)

33. L-isoleucine transport in via proton symport
   H+ [extracellular space] + L-Isoleucine [extracellular space] -> H+ [cytosol] + L-Isoleucine [cytosol]
   Genes: Mfl605 or (Mfl183 and Mfl184)

34. Myo-inositol transport
   H+ [extracellular space] + Myo-Inositol [extracellular space] <-> H+ [cytosol] + Myo-Inositol [cytosol]

35. L-lysine transport out via proton antiport
   H+ [extracellular space] + L-Lysine [cytosol] <-> H+ [cytosol] + L-Lysine [extracellular space]

36. L-lactate export via diffusion
   L-Lactate [cytosol] <-> L-Lactate [extracellular space]

37. Malate exchange, diffusion
   L-Malate [extracellular space] <-> L-Malate [cytosol]
   Genes: Mfl378

38. D-mannose transport via PEP:Pyr PTS
   D-mannose [extracellular space] + Phosphoenolpyruvate [cytosol] -> D-Mannose 6-phosphate [cytosol] + Pyruvate [cytosol]
   Genes: ptsG_1 [Mfl214] and Mfl565

39. L-methionine transport via ABC system
   ATP [cytosol] + H2O [cytosol] + L-Methionine [extracellular space] <-> ADP [cytosol] + H+ [cytosol] + L-Methionine [cytosol] + Phosphate [cytosol]

40. Nicotinamide transport in via proton symport
   H+ [extracellular space] + Nicotinamide [extracellular space] <-> H+ [cytosol] + Nicotinamide [cytosol]
   Genes: nox [Mfl653] or Mfl413 or Mfl658

41. O2 transport by diffusion
   Oxygen [extracellular space] <-> O2 [cytosol]

42. Octadecanoate (n-C18:0) transport
   Octadecanoate (n-C18:0) [cytosol] <-> Octadecanoate (n-C18:0) [extracellular space]
   Genes: degV [Mfl590] and degV [Mfl591]

43. L-phenylalanine transport in/out via proton symport
   H+ [extracellular space] + L-Phenylalanine [extracellular space] <-> H+ [cytosol] + L-Phenylalanine [cytosol]

44. Phosphonate Transport abc
   ATP [cytosol] + H2O [cytosol] + Phosphonate [extracellular space] -> ADP [cytosol] + H+ [cytosol] + Phosphate [cytosol] + Phosphonate [cytosol]
   Genes: P29 [Mfl572] and Mfl571 Closed in the default model.

45. L-proline transport in via proton symport
   H+ [extracellular space] + L-Proline [extracellular space] -> H+ [cytosol] + L-Proline [cytosol]
   Genes: Mfl605 or (Mfl183 and Mfl184)

46. putrescine/ornithine antiporter
   Ornithine [cytosol] + Putrescine [extracellular space] <-> Ornithine [extracellular space] + Putrescine [cytosol]
   Genes: Mfl664

47. putrescine transport via ABC system, EC 3.6.3.31
   ATP [cytosol] + H2O [cytosol] + Putrescine [extracellular space] -> ADP [cytosol] + H+ [cytosol] + Phosphate [cytosol] + Putrescine [cytosol]
   Genes: Mfl509 and potB [Mfl510] and Mfl511

48. riboflavin transport in via proton symport
   H+ [extracellular space] + Riboflavin [extracellular space] -> H+ [cytosol] + Riboflavin [cytosol]
   Genes: Mfl576

49. D-ribose transport via ABC system, EC 3.6.3.17
   ATP [cytosol] + H2O [cytosol] + D-Ribose [extracellular space] -> ADP [cytosol] + H+ [cytosol] + Phosphate [cytosol] + D-Ribose [cytosol]
   Genes: (rbsC [Mfl666] and Mfl667) and Mfl669 and Mfl668

50. L-serine transport in via proton symport
   H+ [extracellular space] + L-Serine [extracellular space] -> H+ [cytosol] + L-Serine [cytosol]
   Genes: Mfl605 or (Mfl183 and Mfl184)

51. spermidine transport via ABC system, EC 3.6.3.31
   ATP [cytosol] + H2O [cytosol] + Spermidine [extracellular space] -> ADP [cytosol] + H+ [cytosol] + Phosphate [cytosol] + Spermidine [cytosol]
   Genes: Mfl509 and potB [Mfl510] and Mfl511

52. sucrose transport via PEP:Pyr PTS
   Phosphoenolpyruvate [cytosol] + Sucrose [extracellular space] -> Pyruvate [cytosol] + Sucrose 6-phosphate [cytosol]
   Genes: (Mfl516 and Mfl527) or (Mfl519 and Mfl565)

53. Thiamine transport via ABC system
   ATP [cytosol] + H2O [cytosol] + Thiamin [extracellular space] -> ADP [cytosol] + H+ [cytosol] + Phosphate [cytosol] + Thiamin [cytosol]
   Genes: Mfl035

54. Thymidine transport via diffusion
   Thymidine [cytosol] <-> Thymidine [extracellular space]

55. trehalose transport via PEP:Pyr PTS, EC 2.7.1.69
   Phosphoenolpyruvate [cytosol] + Trehalose [extracellular space] -> Pyruvate [cytosol] + alpha,alpha'-Trehalose 6-phosphate [cytosol]
   Genes: Mfl500 and Mfl431 and Mfl426 and Mfl519 and Mfl565

56. L-tryptophan transport in via proton symport
   H+ [extracellular space] + L-Tryptophan [extracellular space] -> H+ [cytosol] + L-Tryptophan [cytosol]
   Genes: Mfl605 or (Mfl183 and Mfl184)

57. tyrosine peroxisomal transport via proton symport
   H+ [cytosol] + L-Tyrosine [cytosol] <-> H+ [extracellular space] + L-Tyrosine [extracellular space]
   Genes: Mfl605 or (Mfl183 and Mfl184)

58. Uracil transport in via proton symport
   H+ [extracellular space] + Uracil [extracellular space] <-> H+ [cytosol] + Uracil [cytosol]
   Genes: nox [Mfl653] or Mfl413 or Mfl658

59. L-valine transport in via proton symport
   H+ [extracellular space] + L-Valine [extracellular space] -> H+ [cytosol] + L-Valine [cytosol]
   Genes: Mfl605 or (Mfl183 and Mfl184)

60. xanthine reversible transport
   Xanthine [extracellular space] <-> Xanthine [cytosol]
   Genes: Mfl413 or Mfl658

61. Acetaldehyde transport
   Acetaldehyde [extracellular space] <-> Acetaldehyde [cytosol]

62. Guanosine transport
   Guanosine [extracellular space] <-> Guanosine [cytosol]

63. Lipoate transport
   Lipoate [extracellular space] <-> Lipoate [cytosol]

64. 1-pyrroline-5-carboxylate transport
   1-Pyrroline-5-carboxylate [cytosol] <-> 1-pyrroline-5-carboxylate [extracellular space]

Subsystem: Transport